One subsystem of ecModel (SysBioChalmers/EnzymeConstrained_humanModels), a genome-scale metabolic model of Homo sapiens: 8210 reactions and 635 genes (part 17 of 33).

3842. Lignocerate Transport by FATP (No1)
   4.6296e-05 prot_Q6PCB7 [extracellular] + pmet_LGNCFATPtc [cytosol] → AMP [cytosol] + PPi [cytosol] + tetracosanoyl-CoA [cytosol]
   Genes: SLC27A1

3843. HMR_3019
   tetracosanoyl-CoA [cytosol] → tetracosanoyl-CoA [peroxisome]
   Genes: ABCD1

3844. (reversible)
   tetracosanoyl-CoA [peroxisome] → tetracosanoyl-CoA [cytosol]
   Genes: ABCD1

3845. Transport of Lignocericyl Coenzyme A from Cytosol to Peroxisome.
   ATP [cytosol] + H2O [cytosol] + tetracosanoyl-CoA [cytosol] → ADP [cytosol] + H+ [cytosol] + Pi [cytosol] + tetracosanoyl-CoA [peroxisome]
   Genes: ABCD1 and ABCD2

3846. Lignocerate Transport by FATP (No2)
   0.0095785 prot_O14975 [extracellular] + pmet_LGNCFATPtc [cytosol] → AMP [cytosol] + PPi [cytosol] + tetracosanoyl-CoA [cytosol]
   Genes: SLC27A2

3847. (No2)
   4.6296e-05 prot_P05413 [extracellular] + pmet_HMR_0330 [extracellular] → lignocerate [cytosol]
   Genes: FABP3

3848. (No3)
   4.6296e-05 prot_Q6PCB7 [extracellular] + pmet_HMR_0330 [extracellular] → lignocerate [cytosol]
   Genes: SLC27A1

3849. (No4)
   4.6296e-05 prot_P16671 [extracellular] + pmet_HMR_0330 [extracellular] → lignocerate [cytosol]
   Genes: CD36

3850. (No5)
   4.6296e-05 prot_Q5K4L6 [extracellular] + pmet_HMR_0330 [extracellular] → lignocerate [cytosol]
   Genes: SLC27A3

3851. (No6)
   4.6296e-05 prot_P12104 [extracellular] + pmet_HMR_0330 [extracellular] → lignocerate [cytosol]
   Genes: FABP2

3852. (No7)
   4.6296e-05 prot_P07148 [extracellular] + pmet_HMR_0330 [extracellular] → lignocerate [cytosol]
   Genes: FABP1

3853. (No8)
   4.6296e-05 prot_O15540 [extracellular] + pmet_HMR_0330 [extracellular] → lignocerate [cytosol]
   Genes: FABP7

3854. (No9)
   4.6296e-05 prot_Q01469 [extracellular] + pmet_HMR_0330 [extracellular] → lignocerate [cytosol]
   Genes: FABP5

3855. (No10)
   4.6296e-05 prot_Q6P1M0 [extracellular] + pmet_HMR_0330 [extracellular] → lignocerate [cytosol]
   Genes: SLC27A4

3856. (No11)
   4.6296e-05 prot_P51161 [extracellular] + pmet_HMR_0330 [extracellular] → lignocerate [cytosol]
   Genes: FABP6

3857. (No12)
   4.6296e-05 prot_P15090 [extracellular] + pmet_HMR_0330 [extracellular] → lignocerate [cytosol]
   Genes: FABP4

3858. (No13)
   4.6296e-05 prot_A6NFH5 [extracellular] + pmet_HMR_0330 [extracellular] → lignocerate [cytosol]
   Genes: FABP12

3859. (No14)
   4.6296e-05 prot_Q0Z7S8 [extracellular] + pmet_HMR_0330 [extracellular] → lignocerate [cytosol]
   Genes: FABP9

3860. HMR_9779
   linoleate [lysosome] → linoleate [cytosol]

3861. HMR_9780
   linolenate [lysosome] → linolenate [cytosol]

3862. HMR_9781
   margaric acid [lysosome] → margaric acid [cytosol]

3863. HMR 0239
   ATP [cytosol] + H2O [cytosol] + margaric acid [cytosol] → ADP [cytosol] + margaric acid [extracellular] + Pi [cytosol]
   Genes: ABCA1

3864. (arm)
   margaric acid → pmet_HMR_0236  (extracellular)
   Genes: SLC27A6 or FABP3 or SLC27A1 or CD36 or SLC27A3 or FABP2 or FABP1 or FABP7 or FABP5 or SLC27A4 or FABP6 or FABP4 or FABP12 or FABP9 or ENSG00000263163

3865. (No1)
   4.6296e-05 prot_Q9Y2P4 [extracellular] + pmet_HMR_0236 [extracellular] → margaric acid [cytosol]
   Genes: SLC27A6

3866. (No2)
   4.6296e-05 prot_P05413 [extracellular] + pmet_HMR_0236 [extracellular] → margaric acid [cytosol]
   Genes: FABP3

3867. (No3)
   4.6296e-05 prot_Q6PCB7 [extracellular] + pmet_HMR_0236 [extracellular] → margaric acid [cytosol]
   Genes: SLC27A1

3868. (No4)
   4.6296e-05 prot_P16671 [extracellular] + pmet_HMR_0236 [extracellular] → margaric acid [cytosol]
   Genes: CD36

3869. (No5)
   4.6296e-05 prot_Q5K4L6 [extracellular] + pmet_HMR_0236 [extracellular] → margaric acid [cytosol]
   Genes: SLC27A3

3870. (No6)
   4.6296e-05 prot_P12104 [extracellular] + pmet_HMR_0236 [extracellular] → margaric acid [cytosol]
   Genes: FABP2

3871. (No7)
   4.6296e-05 prot_P07148 [extracellular] + pmet_HMR_0236 [extracellular] → margaric acid [cytosol]
   Genes: FABP1

3872. (No8)
   4.6296e-05 prot_O15540 [extracellular] + pmet_HMR_0236 [extracellular] → margaric acid [cytosol]
   Genes: FABP7

3873. (No9)
   4.6296e-05 prot_Q01469 [extracellular] + pmet_HMR_0236 [extracellular] → margaric acid [cytosol]
   Genes: FABP5

3874. (No10)
   4.6296e-05 prot_Q6P1M0 [extracellular] + pmet_HMR_0236 [extracellular] → margaric acid [cytosol]
   Genes: SLC27A4

3875. (No11)
   4.6296e-05 prot_P51161 [extracellular] + pmet_HMR_0236 [extracellular] → margaric acid [cytosol]
   Genes: FABP6

3876. (No12)
   4.6296e-05 prot_P15090 [extracellular] + pmet_HMR_0236 [extracellular] → margaric acid [cytosol]
   Genes: FABP4

3877. (No13)
   4.6296e-05 prot_A6NFH5 [extracellular] + pmet_HMR_0236 [extracellular] → margaric acid [cytosol]
   Genes: FABP12

3878. (No14)
   4.6296e-05 prot_Q0Z7S8 [extracellular] + pmet_HMR_0236 [extracellular] → margaric acid [cytosol]
   Genes: FABP9

3879. HMR_9782
   mead acid [lysosome] → mead acid [cytosol]

3880. HMR 0307
   ATP [cytosol] + H2O [cytosol] + mead acid [cytosol] → ADP [cytosol] + mead acid [extracellular] + Pi [cytosol]
   Genes: ABCA1

3881. (arm)
   mead acid → pmet_HMR_0304  (extracellular)
   Genes: SLC27A6 or FABP3 or SLC27A1 or CD36 or SLC27A3 or FABP2 or FABP1 or FABP7 or FABP5 or SLC27A4 or FABP6 or FABP4 or FABP12 or FABP9 or ENSG00000263163

3882. (No1)
   4.6296e-05 prot_Q9Y2P4 [extracellular] + pmet_HMR_0304 [extracellular] → mead acid [cytosol]
   Genes: SLC27A6

3883. (No2)
   4.6296e-05 prot_P05413 [extracellular] + pmet_HMR_0304 [extracellular] → mead acid [cytosol]
   Genes: FABP3

3884. (No3)
   4.6296e-05 prot_Q6PCB7 [extracellular] + pmet_HMR_0304 [extracellular] → mead acid [cytosol]
   Genes: SLC27A1

3885. (No4)
   4.6296e-05 prot_P16671 [extracellular] + pmet_HMR_0304 [extracellular] → mead acid [cytosol]
   Genes: CD36

3886. (No5)
   4.6296e-05 prot_Q5K4L6 [extracellular] + pmet_HMR_0304 [extracellular] → mead acid [cytosol]
   Genes: SLC27A3

3887. (No6)
   4.6296e-05 prot_P12104 [extracellular] + pmet_HMR_0304 [extracellular] → mead acid [cytosol]
   Genes: FABP2

3888. (No7)
   4.6296e-05 prot_P07148 [extracellular] + pmet_HMR_0304 [extracellular] → mead acid [cytosol]
   Genes: FABP1

3889. (No8)
   4.6296e-05 prot_O15540 [extracellular] + pmet_HMR_0304 [extracellular] → mead acid [cytosol]
   Genes: FABP7

3890. (No9)
   4.6296e-05 prot_Q01469 [extracellular] + pmet_HMR_0304 [extracellular] → mead acid [cytosol]
   Genes: FABP5

3891. (No10)
   4.6296e-05 prot_Q6P1M0 [extracellular] + pmet_HMR_0304 [extracellular] → mead acid [cytosol]
   Genes: SLC27A4

3892. (No11)
   4.6296e-05 prot_P51161 [extracellular] + pmet_HMR_0304 [extracellular] → mead acid [cytosol]
   Genes: FABP6

3893. (No12)
   4.6296e-05 prot_P15090 [extracellular] + pmet_HMR_0304 [extracellular] → mead acid [cytosol]
   Genes: FABP4

3894. (No13)
   4.6296e-05 prot_A6NFH5 [extracellular] + pmet_HMR_0304 [extracellular] → mead acid [cytosol]
   Genes: FABP12

3895. (No14)
   4.6296e-05 prot_Q0Z7S8 [extracellular] + pmet_HMR_0304 [extracellular] → mead acid [cytosol]
   Genes: FABP9

3896. HMR_9783
   myristic acid [lysosome] → myristic acid [cytosol]

3897. HMR_0198
   ATP [cytosol] + H2O [cytosol] + myristic acid [cytosol] → ADP [cytosol] + myristic acid [extracellular] + Pi [cytosol]
   Genes: ABCA1

3898. Uptake of Hexadecanoate
   ATP [cytosol] + CoA [cytosol] + myristic acid [extracellular] → AMP [cytosol] + myristoyl-CoA [cytosol] + PPi [cytosol]

3899. (arm)
   myristic acid → pmet_HMR_0195  (extracellular)
   Genes: SLC27A6 or FABP3 or SLC27A1 or CD36 or SLC27A3 or FABP2 or FABP1 or FABP7 or FABP5 or SLC27A4 or FABP6 or FABP4 or FABP12 or FABP9 or ENSG00000263163

3900. (No1)
   4.6296e-05 prot_Q9Y2P4 [extracellular] + pmet_HMR_0195 [extracellular] → myristic acid [cytosol]
   Genes: SLC27A6

3901. ATP-Binding Cassette (ABC) Tcdb:3.A.1.211.1, EC 2.3.1.86
   ATP [cytosol] + H2O [cytosol] + myristic acid [cytosol] → ADP [cytosol] + H+ [cytosol] + myristic acid [extracellular] + Pi [cytosol]
   Genes: ABCA1

3902. (No2)
   4.6296e-05 prot_P05413 [extracellular] + pmet_HMR_0195 [extracellular] → myristic acid [cytosol]
   Genes: FABP3

3903. (No3)
   4.6296e-05 prot_Q6PCB7 [extracellular] + pmet_HMR_0195 [extracellular] → myristic acid [cytosol]
   Genes: SLC27A1

3904. (No4)
   4.6296e-05 prot_P16671 [extracellular] + pmet_HMR_0195 [extracellular] → myristic acid [cytosol]
   Genes: CD36

3905. (No5)
   4.6296e-05 prot_Q5K4L6 [extracellular] + pmet_HMR_0195 [extracellular] → myristic acid [cytosol]
   Genes: SLC27A3

3906. (No6)
   4.6296e-05 prot_P12104 [extracellular] + pmet_HMR_0195 [extracellular] → myristic acid [cytosol]
   Genes: FABP2

3907. (No7)
   4.6296e-05 prot_P07148 [extracellular] + pmet_HMR_0195 [extracellular] → myristic acid [cytosol]
   Genes: FABP1

3908. (No8)
   4.6296e-05 prot_O15540 [extracellular] + pmet_HMR_0195 [extracellular] → myristic acid [cytosol]
   Genes: FABP7

3909. (No9)
   4.6296e-05 prot_Q01469 [extracellular] + pmet_HMR_0195 [extracellular] → myristic acid [cytosol]
   Genes: FABP5

3910. (No10)
   4.6296e-05 prot_Q6P1M0 [extracellular] + pmet_HMR_0195 [extracellular] → myristic acid [cytosol]
   Genes: SLC27A4

3911. (No11)
   4.6296e-05 prot_P51161 [extracellular] + pmet_HMR_0195 [extracellular] → myristic acid [cytosol]
   Genes: FABP6

3912. (No12)
   4.6296e-05 prot_P15090 [extracellular] + pmet_HMR_0195 [extracellular] → myristic acid [cytosol]
   Genes: FABP4

3913. (No13)
   4.6296e-05 prot_A6NFH5 [extracellular] + pmet_HMR_0195 [extracellular] → myristic acid [cytosol]
   Genes: FABP12

3914. (No14)
   4.6296e-05 prot_Q0Z7S8 [extracellular] + pmet_HMR_0195 [extracellular] → myristic acid [cytosol]
   Genes: FABP9

3915. HMR_9784
   nervonic acid [lysosome] → nervonic acid [cytosol]

3916. HMR_0339
   ATP [cytosol] + H2O [cytosol] + nervonic acid [cytosol] → ADP [cytosol] + nervonic acid [extracellular] + Pi [cytosol]
   Genes: ABCA1

3917. (arm)
   nervonic acid → pmet_HMR_0336  (extracellular)
   Genes: SLC27A6 or FABP3 or SLC27A1 or CD36 or SLC27A3 or FABP2 or FABP1 or FABP7 or FABP5 or SLC27A4 or FABP6 or FABP4 or FABP12 or FABP9 or ENSG00000263163

3918. (No1)
   4.6296e-05 prot_Q9Y2P4 [extracellular] + pmet_HMR_0336 [extracellular] → nervonic acid [cytosol]
   Genes: SLC27A6

3919. Transport of 15-Tetracosenoate, Active Transport
   ATP [cytosol] + H2O [cytosol] + nervonic acid [cytosol] → ADP [cytosol] + H+ [cytosol] + nervonic acid [extracellular] + Pi [cytosol]

3920. (arm)
   Na+ + nervonic acid → pmet_HMR_8947  (extracellular)
   Genes: SLC27A6 or SLC27A1 or SLC27A3 or SLC27A4 or ENSG00000263163

3921. (No1)
   4.6296e-05 prot_Q9Y2P4 [extracellular] + pmet_HMR_8947 [extracellular] → Na+ [cytosol] + nervonic acid [cytosol]
   Genes: SLC27A6

3922. (No2)
   4.6296e-05 prot_Q6PCB7 [extracellular] + pmet_HMR_8947 [extracellular] → Na+ [cytosol] + nervonic acid [cytosol]
   Genes: SLC27A1

3923. (No3)
   4.6296e-05 prot_Q5K4L6 [extracellular] + pmet_HMR_8947 [extracellular] → Na+ [cytosol] + nervonic acid [cytosol]
   Genes: SLC27A3

3924. (No4)
   4.6296e-05 prot_Q6P1M0 [extracellular] + pmet_HMR_8947 [extracellular] → Na+ [cytosol] + nervonic acid [cytosol]
   Genes: SLC27A4

3925. Transport of 15-Tetracosenoate, Diffusion (arm)
   ATP [cytosol] + H2O [cytosol] + nervonic acid [extracellular] → pmet_NRVNCABCt [cytosol]
   Genes: SLC27A5 or SLC27A6 or SLC27A1 or SLC27A2 or SLC27A3 or SLC27A4 or ENSG00000263163

3926. Transport of 15-Tetracosenoate, Diffusion (No1)
   0.00017815 prot_Q9Y2P5 [extracellular] + pmet_NRVNCABCt [cytosol] → ADP [cytosol] + H+ [cytosol] + nervonic acid [cytosol] + Pi [cytosol]
   Genes: SLC27A5

3927. Transport of 15-Tetracosenoate, Diffusion (No2)
   0.0095785 prot_Q9Y2P4 [extracellular] + pmet_NRVNCABCt [cytosol] → ADP [cytosol] + H+ [cytosol] + nervonic acid [cytosol] + Pi [cytosol]
   Genes: SLC27A6

3928. Transport of 15-Tetracosenoate, Diffusion (No3)
   4.6296e-05 prot_Q6PCB7 [extracellular] + pmet_NRVNCABCt [cytosol] → ADP [cytosol] + H+ [cytosol] + nervonic acid [cytosol] + Pi [cytosol]
   Genes: SLC27A1

3929. Transport of 15-Tetracosenoate, Diffusion (No4)
   0.0095785 prot_O14975 [extracellular] + pmet_NRVNCABCt [cytosol] → ADP [cytosol] + H+ [cytosol] + nervonic acid [cytosol] + Pi [cytosol]
   Genes: SLC27A2

3930. Transport of 15-Tetracosenoate, Diffusion (No5)
   4.6296e-05 prot_Q5K4L6 [extracellular] + pmet_NRVNCABCt [cytosol] → ADP [cytosol] + H+ [cytosol] + nervonic acid [cytosol] + Pi [cytosol]
   Genes: SLC27A3

3931. Transport of 15-Tetracosenoate, Diffusion (No6)
   4.6296e-05 prot_Q6P1M0 [extracellular] + pmet_NRVNCABCt [cytosol] → ADP [cytosol] + H+ [cytosol] + nervonic acid [cytosol] + Pi [cytosol]
   Genes: SLC27A4

3932. (No2)
   4.6296e-05 prot_P05413 [extracellular] + pmet_HMR_0336 [extracellular] → nervonic acid [cytosol]
   Genes: FABP3

3933. (No3)
   4.6296e-05 prot_Q6PCB7 [extracellular] + pmet_HMR_0336 [extracellular] → nervonic acid [cytosol]
   Genes: SLC27A1

3934. (No4)
   4.6296e-05 prot_P16671 [extracellular] + pmet_HMR_0336 [extracellular] → nervonic acid [cytosol]
   Genes: CD36

3935. (No5)
   4.6296e-05 prot_Q5K4L6 [extracellular] + pmet_HMR_0336 [extracellular] → nervonic acid [cytosol]
   Genes: SLC27A3

3936. (No6)
   4.6296e-05 prot_P12104 [extracellular] + pmet_HMR_0336 [extracellular] → nervonic acid [cytosol]
   Genes: FABP2

3937. (No7)
   4.6296e-05 prot_P07148 [extracellular] + pmet_HMR_0336 [extracellular] → nervonic acid [cytosol]
   Genes: FABP1

3938. (No8)
   4.6296e-05 prot_O15540 [extracellular] + pmet_HMR_0336 [extracellular] → nervonic acid [cytosol]
   Genes: FABP7

3939. (No9)
   4.6296e-05 prot_Q01469 [extracellular] + pmet_HMR_0336 [extracellular] → nervonic acid [cytosol]
   Genes: FABP5

3940. (No10)
   4.6296e-05 prot_Q6P1M0 [extracellular] + pmet_HMR_0336 [extracellular] → nervonic acid [cytosol]
   Genes: SLC27A4

3941. (No11)
   4.6296e-05 prot_P51161 [extracellular] + pmet_HMR_0336 [extracellular] → nervonic acid [cytosol]
   Genes: FABP6

3942. (No12)
   4.6296e-05 prot_P15090 [extracellular] + pmet_HMR_0336 [extracellular] → nervonic acid [cytosol]
   Genes: FABP4

3943. (No13)
   4.6296e-05 prot_A6NFH5 [extracellular] + pmet_HMR_0336 [extracellular] → nervonic acid [cytosol]
   Genes: FABP12

3944. (No14)
   4.6296e-05 prot_Q0Z7S8 [extracellular] + pmet_HMR_0336 [extracellular] → nervonic acid [cytosol]
   Genes: FABP9

3945. HMR_9785
   nonadecylic acid [lysosome] → nonadecylic acid [cytosol]

3946. HMR 0281
   ATP [cytosol] + H2O [cytosol] + nonadecylic acid [cytosol] → ADP [cytosol] + nonadecylic acid [extracellular] + Pi [cytosol]
   Genes: ABCA1

3947. (arm)
   nonadecylic acid → pmet_HMR_0278  (extracellular)
   Genes: SLC27A6 or FABP3 or SLC27A1 or CD36 or SLC27A3 or FABP2 or FABP1 or FABP7 or FABP5 or SLC27A4 or FABP6 or FABP4 or FABP12 or FABP9 or ENSG00000263163

3948. (No1)
   4.6296e-05 prot_Q9Y2P4 [extracellular] + pmet_HMR_0278 [extracellular] → nonadecylic acid [cytosol]
   Genes: SLC27A6

3949. (No2)
   4.6296e-05 prot_P05413 [extracellular] + pmet_HMR_0278 [extracellular] → nonadecylic acid [cytosol]
   Genes: FABP3

3950. (No3)
   4.6296e-05 prot_Q6PCB7 [extracellular] + pmet_HMR_0278 [extracellular] → nonadecylic acid [cytosol]
   Genes: SLC27A1

3951. (No4)
   4.6296e-05 prot_P16671 [extracellular] + pmet_HMR_0278 [extracellular] → nonadecylic acid [cytosol]
   Genes: CD36

3952. (No5)
   4.6296e-05 prot_Q5K4L6 [extracellular] + pmet_HMR_0278 [extracellular] → nonadecylic acid [cytosol]
   Genes: SLC27A3

3953. (No6)
   4.6296e-05 prot_P12104 [extracellular] + pmet_HMR_0278 [extracellular] → nonadecylic acid [cytosol]
   Genes: FABP2

3954. (No7)
   4.6296e-05 prot_P07148 [extracellular] + pmet_HMR_0278 [extracellular] → nonadecylic acid [cytosol]
   Genes: FABP1

3955. (No8)
   4.6296e-05 prot_O15540 [extracellular] + pmet_HMR_0278 [extracellular] → nonadecylic acid [cytosol]
   Genes: FABP7

3956. (No9)
   4.6296e-05 prot_Q01469 [extracellular] + pmet_HMR_0278 [extracellular] → nonadecylic acid [cytosol]
   Genes: FABP5

3957. (No10)
   4.6296e-05 prot_Q6P1M0 [extracellular] + pmet_HMR_0278 [extracellular] → nonadecylic acid [cytosol]
   Genes: SLC27A4

3958. (No11)
   4.6296e-05 prot_P51161 [extracellular] + pmet_HMR_0278 [extracellular] → nonadecylic acid [cytosol]
   Genes: FABP6

3959. (No12)
   4.6296e-05 prot_P15090 [extracellular] + pmet_HMR_0278 [extracellular] → nonadecylic acid [cytosol]
   Genes: FABP4

3960. (No13)
   4.6296e-05 prot_A6NFH5 [extracellular] + pmet_HMR_0278 [extracellular] → nonadecylic acid [cytosol]
   Genes: FABP12

3961. (No14)
   4.6296e-05 prot_Q0Z7S8 [extracellular] + pmet_HMR_0278 [extracellular] → nonadecylic acid [cytosol]
   Genes: FABP9

3962. HMR_9786
   oleate [lysosome] → oleate [cytosol]

3963. HMR_9787
   omega-3-arachidonic acid [lysosome] → omega-3-arachidonic acid [cytosol]

3964. HMR 0359
   ATP [cytosol] + H2O [cytosol] + omega-3-arachidonic acid [cytosol] → ADP [cytosol] + omega-3-arachidonic acid [extracellular] + Pi [cytosol]
   Genes: ABCA1

3965. (arm)
   omega-3-arachidonic acid → pmet_HMR_0356  (extracellular)
   Genes: SLC27A6 or FABP3 or SLC27A1 or CD36 or SLC27A3 or FABP2 or FABP1 or FABP7 or FABP5 or SLC27A4 or FABP6 or FABP4 or FABP12 or FABP9 or ENSG00000263163

3966. (No1)
   4.6296e-05 prot_Q9Y2P4 [extracellular] + pmet_HMR_0356 [extracellular] → omega-3-arachidonic acid [cytosol]
   Genes: SLC27A6

3967. (No2)
   4.6296e-05 prot_P05413 [extracellular] + pmet_HMR_0356 [extracellular] → omega-3-arachidonic acid [cytosol]
   Genes: FABP3

3968. (No3)
   4.6296e-05 prot_Q6PCB7 [extracellular] + pmet_HMR_0356 [extracellular] → omega-3-arachidonic acid [cytosol]
   Genes: SLC27A1

3969. (No4)
   4.6296e-05 prot_P16671 [extracellular] + pmet_HMR_0356 [extracellular] → omega-3-arachidonic acid [cytosol]
   Genes: CD36

3970. (No5)
   4.6296e-05 prot_Q5K4L6 [extracellular] + pmet_HMR_0356 [extracellular] → omega-3-arachidonic acid [cytosol]
   Genes: SLC27A3

3971. (No6)
   4.6296e-05 prot_P12104 [extracellular] + pmet_HMR_0356 [extracellular] → omega-3-arachidonic acid [cytosol]
   Genes: FABP2

3972. (No7)
   4.6296e-05 prot_P07148 [extracellular] + pmet_HMR_0356 [extracellular] → omega-3-arachidonic acid [cytosol]
   Genes: FABP1

3973. (No8)
   4.6296e-05 prot_O15540 [extracellular] + pmet_HMR_0356 [extracellular] → omega-3-arachidonic acid [cytosol]
   Genes: FABP7

3974. (No9)
   4.6296e-05 prot_Q01469 [extracellular] + pmet_HMR_0356 [extracellular] → omega-3-arachidonic acid [cytosol]
   Genes: FABP5

3975. (No10)
   4.6296e-05 prot_Q6P1M0 [extracellular] + pmet_HMR_0356 [extracellular] → omega-3-arachidonic acid [cytosol]
   Genes: SLC27A4

3976. (No11)
   4.6296e-05 prot_P51161 [extracellular] + pmet_HMR_0356 [extracellular] → omega-3-arachidonic acid [cytosol]
   Genes: FABP6

3977. (No12)
   4.6296e-05 prot_P15090 [extracellular] + pmet_HMR_0356 [extracellular] → omega-3-arachidonic acid [cytosol]
   Genes: FABP4

3978. (No13)
   4.6296e-05 prot_A6NFH5 [extracellular] + pmet_HMR_0356 [extracellular] → omega-3-arachidonic acid [cytosol]
   Genes: FABP12

3979. (No14)
   4.6296e-05 prot_Q0Z7S8 [extracellular] + pmet_HMR_0356 [extracellular] → omega-3-arachidonic acid [cytosol]
   Genes: FABP9

3980. HMR_9788
   palmitate [lysosome] → palmitate [cytosol]

3981. HMR_9789
   palmitolate [lysosome] → palmitolate [cytosol]

3982. HMR_9790
   pentadecylic acid [lysosome] → pentadecylic acid [cytosol]

3983. HMR 0215
   ATP [cytosol] + H2O [cytosol] + pentadecylic acid [cytosol] → ADP [cytosol] + pentadecylic acid [extracellular] + Pi [cytosol]
   Genes: ABCA1

3984. (arm)
   pentadecylic acid → pmet_HMR_0212  (extracellular)
   Genes: SLC27A6 or FABP3 or SLC27A1 or CD36 or SLC27A3 or FABP2 or FABP1 or FABP7 or FABP5 or SLC27A4 or FABP6 or FABP4 or FABP12 or FABP9 or ENSG00000263163

3985. (No1)
   4.6296e-05 prot_Q9Y2P4 [extracellular] + pmet_HMR_0212 [extracellular] → pentadecylic acid [cytosol]
   Genes: SLC27A6

3986. (No2)
   4.6296e-05 prot_P05413 [extracellular] + pmet_HMR_0212 [extracellular] → pentadecylic acid [cytosol]
   Genes: FABP3

3987. (No3)
   4.6296e-05 prot_Q6PCB7 [extracellular] + pmet_HMR_0212 [extracellular] → pentadecylic acid [cytosol]
   Genes: SLC27A1

3988. (No4)
   4.6296e-05 prot_P16671 [extracellular] + pmet_HMR_0212 [extracellular] → pentadecylic acid [cytosol]
   Genes: CD36

3989. (No5)
   4.6296e-05 prot_Q5K4L6 [extracellular] + pmet_HMR_0212 [extracellular] → pentadecylic acid [cytosol]
   Genes: SLC27A3

3990. (No6)
   4.6296e-05 prot_P12104 [extracellular] + pmet_HMR_0212 [extracellular] → pentadecylic acid [cytosol]
   Genes: FABP2

3991. (No7)
   4.6296e-05 prot_P07148 [extracellular] + pmet_HMR_0212 [extracellular] → pentadecylic acid [cytosol]
   Genes: FABP1

3992. (No8)
   4.6296e-05 prot_O15540 [extracellular] + pmet_HMR_0212 [extracellular] → pentadecylic acid [cytosol]
   Genes: FABP7

3993. (No9)
   4.6296e-05 prot_Q01469 [extracellular] + pmet_HMR_0212 [extracellular] → pentadecylic acid [cytosol]
   Genes: FABP5

3994. (No10)
   4.6296e-05 prot_Q6P1M0 [extracellular] + pmet_HMR_0212 [extracellular] → pentadecylic acid [cytosol]
   Genes: SLC27A4

3995. (No11)
   4.6296e-05 prot_P51161 [extracellular] + pmet_HMR_0212 [extracellular] → pentadecylic acid [cytosol]
   Genes: FABP6

3996. (No12)
   4.6296e-05 prot_P15090 [extracellular] + pmet_HMR_0212 [extracellular] → pentadecylic acid [cytosol]
   Genes: FABP4

3997. (No13)
   4.6296e-05 prot_A6NFH5 [extracellular] + pmet_HMR_0212 [extracellular] → pentadecylic acid [cytosol]
   Genes: FABP12

3998. (No14)
   4.6296e-05 prot_Q0Z7S8 [extracellular] + pmet_HMR_0212 [extracellular] → pentadecylic acid [cytosol]
   Genes: FABP9

3999. HMR_9791
   physeteric acid [lysosome] → physeteric acid [cytosol]

4000. HMR 0211
   ATP [cytosol] + H2O [cytosol] + physeteric acid [cytosol] → ADP [cytosol] + physeteric acid [extracellular] + Pi [cytosol]
   Genes: ABCA1

4001. (arm)
   physeteric acid → pmet_HMR_0208  (extracellular)
   Genes: SLC27A6 or FABP3 or SLC27A1 or CD36 or SLC27A3 or FABP2 or FABP1 or FABP7 or FABP5 or SLC27A4 or FABP6 or FABP4 or FABP12 or FABP9 or ENSG00000263163

4002. (No1)
   4.6296e-05 prot_Q9Y2P4 [extracellular] + pmet_HMR_0208 [extracellular] → physeteric acid [cytosol]
   Genes: SLC27A6

4003. (No2)
   4.6296e-05 prot_P05413 [extracellular] + pmet_HMR_0208 [extracellular] → physeteric acid [cytosol]
   Genes: FABP3

4004. (No3)
   4.6296e-05 prot_Q6PCB7 [extracellular] + pmet_HMR_0208 [extracellular] → physeteric acid [cytosol]
   Genes: SLC27A1

4005. (No4)
   4.6296e-05 prot_P16671 [extracellular] + pmet_HMR_0208 [extracellular] → physeteric acid [cytosol]
   Genes: CD36

4006. (No5)
   4.6296e-05 prot_Q5K4L6 [extracellular] + pmet_HMR_0208 [extracellular] → physeteric acid [cytosol]
   Genes: SLC27A3

4007. (No6)
   4.6296e-05 prot_P12104 [extracellular] + pmet_HMR_0208 [extracellular] → physeteric acid [cytosol]
   Genes: FABP2

4008. (No7)
   4.6296e-05 prot_P07148 [extracellular] + pmet_HMR_0208 [extracellular] → physeteric acid [cytosol]
   Genes: FABP1

4009. (No8)
   4.6296e-05 prot_O15540 [extracellular] + pmet_HMR_0208 [extracellular] → physeteric acid [cytosol]
   Genes: FABP7

4010. (No9)
   4.6296e-05 prot_Q01469 [extracellular] + pmet_HMR_0208 [extracellular] → physeteric acid [cytosol]
   Genes: FABP5

4011. (No10)
   4.6296e-05 prot_Q6P1M0 [extracellular] + pmet_HMR_0208 [extracellular] → physeteric acid [cytosol]
   Genes: SLC27A4

4012. (No11)
   4.6296e-05 prot_P51161 [extracellular] + pmet_HMR_0208 [extracellular] → physeteric acid [cytosol]
   Genes: FABP6

4013. (No12)
   4.6296e-05 prot_P15090 [extracellular] + pmet_HMR_0208 [extracellular] → physeteric acid [cytosol]
   Genes: FABP4

4014. (No13)
   4.6296e-05 prot_A6NFH5 [extracellular] + pmet_HMR_0208 [extracellular] → physeteric acid [cytosol]
   Genes: FABP12

4015. (No14)
   4.6296e-05 prot_Q0Z7S8 [extracellular] + pmet_HMR_0208 [extracellular] → physeteric acid [cytosol]
   Genes: FABP9

4016. HMR_9792
   stearate [lysosome] → stearate [cytosol]

4017. HMR 0253
   ATP [cytosol] + H2O [cytosol] + stearate [cytosol] → ADP [cytosol] + Pi [cytosol] + stearate [extracellular]
   Genes: ABCA1

4018. Uptake of Octadecanoate (N-C18:0), EC 6.2.1.3
   ATP [cytosol] + CoA [cytosol] + stearate [extracellular] → AMP [cytosol] + PPi [cytosol] + stearoyl-CoA [cytosol]

4019. Fatty Acid Intracellular Transport, EC 2.4.99.7
   stearoyl-CoA [cytosol] → stearoyl-CoA [peroxisome]

4020. Fatty Acid Intracellular Transport (reversible), EC 2.4.99.7
   stearoyl-CoA [peroxisome] → stearoyl-CoA [cytosol]

4021. Transport of Stearoyl Coenzyme A from Cytosol to Peroxisomes
   ATP [cytosol] + H2O [cytosol] + stearoyl-CoA [cytosol] → ADP [cytosol] + H+ [cytosol] + Pi [cytosol] + stearoyl-CoA [peroxisome]
   Genes: ABCD1

4022. (arm)
   stearate → pmet_HMR_0248  (extracellular)
   Genes: SLC27A6 or FABP3 or SLC27A1 or CD36 or SLC27A3 or FABP2 or FABP1 or FABP7 or FABP5 or SLC27A4 or FABP6 or FABP4 or FABP12 or FABP9 or ENSG00000263163

4023. (No1)
   0.0044803 prot_Q9Y2P4 [extracellular] + pmet_HMR_0248 [extracellular] → stearate [cytosol]
   Genes: SLC27A6

4024. (No2)
   0.0044803 prot_P05413 [extracellular] + pmet_HMR_0248 [extracellular] → stearate [cytosol]
   Genes: FABP3

4025. (No3)
   0.0044803 prot_Q6PCB7 [extracellular] + pmet_HMR_0248 [extracellular] → stearate [cytosol]
   Genes: SLC27A1

4026. (No4)
   0.0044803 prot_P16671 [extracellular] + pmet_HMR_0248 [extracellular] → stearate [cytosol]
   Genes: CD36

4027. (No5)
   0.0044803 prot_Q5K4L6 [extracellular] + pmet_HMR_0248 [extracellular] → stearate [cytosol]
   Genes: SLC27A3

4028. (No6)
   0.0044803 prot_P12104 [extracellular] + pmet_HMR_0248 [extracellular] → stearate [cytosol]
   Genes: FABP2

4029. (No7)
   0.0044803 prot_P07148 [extracellular] + pmet_HMR_0248 [extracellular] → stearate [cytosol]
   Genes: FABP1

4030. (No8)
   0.0044803 prot_O15540 [extracellular] + pmet_HMR_0248 [extracellular] → stearate [cytosol]
   Genes: FABP7

4031. (No9)
   0.0044803 prot_Q01469 [extracellular] + pmet_HMR_0248 [extracellular] → stearate [cytosol]
   Genes: FABP5

4032. (No10)
   0.0044803 prot_Q6P1M0 [extracellular] + pmet_HMR_0248 [extracellular] → stearate [cytosol]
   Genes: SLC27A4

4033. (No11)
   0.0044803 prot_P51161 [extracellular] + pmet_HMR_0248 [extracellular] → stearate [cytosol]
   Genes: FABP6

4034. (No12)
   0.0044803 prot_P15090 [extracellular] + pmet_HMR_0248 [extracellular] → stearate [cytosol]
   Genes: FABP4

4035. (No13)
   0.0044803 prot_A6NFH5 [extracellular] + pmet_HMR_0248 [extracellular] → stearate [cytosol]
   Genes: FABP12

4036. (No14)
   0.0044803 prot_Q0Z7S8 [extracellular] + pmet_HMR_0248 [extracellular] → stearate [cytosol]
   Genes: FABP9

4037. (arm)
   Na+ + stearate → pmet_HMR_8941  (extracellular)
   Genes: SLC27A6 or SLC27A1 or SLC27A3 or SLC27A4 or ENSG00000263163

4038. (No1)
   0.0044803 prot_Q9Y2P4 [extracellular] + pmet_HMR_8941 [extracellular] → Na+ [cytosol] + stearate [cytosol]
   Genes: SLC27A6

4039. (No2)
   0.0044803 prot_Q6PCB7 [extracellular] + pmet_HMR_8941 [extracellular] → Na+ [cytosol] + stearate [cytosol]
   Genes: SLC27A1

4040. (No3)
   0.0044803 prot_Q5K4L6 [extracellular] + pmet_HMR_8941 [extracellular] → Na+ [cytosol] + stearate [cytosol]
   Genes: SLC27A3

4041. (No4)
   0.0044803 prot_Q6P1M0 [extracellular] + pmet_HMR_8941 [extracellular] → Na+ [cytosol] + stearate [cytosol]
   Genes: SLC27A4

4042. HMR_9794
   tricosanoic acid [lysosome] → tricosanoic acid [cytosol]

4043. HMR 0329
   ATP [cytosol] + H2O [cytosol] + tricosanoic acid [cytosol] → ADP [cytosol] + Pi [cytosol] + tricosanoic acid [extracellular]
   Genes: ABCA1

4044. (arm)
   tricosanoic acid → pmet_HMR_0326  (extracellular)
   Genes: SLC27A6 or FABP3 or SLC27A1 or CD36 or SLC27A3 or FABP2 or FABP1 or FABP7 or FABP5 or SLC27A4 or FABP6 or FABP4 or FABP12 or FABP9 or ENSG00000263163

4045. (No1)
   4.6296e-05 prot_Q9Y2P4 [extracellular] + pmet_HMR_0326 [extracellular] → tricosanoic acid [cytosol]
   Genes: SLC27A6

4046. (No2)
   4.6296e-05 prot_P05413 [extracellular] + pmet_HMR_0326 [extracellular] → tricosanoic acid [cytosol]
   Genes: FABP3

4047. (No3)
   4.6296e-05 prot_Q6PCB7 [extracellular] + pmet_HMR_0326 [extracellular] → tricosanoic acid [cytosol]
   Genes: SLC27A1

4048. (No4)
   4.6296e-05 prot_P16671 [extracellular] + pmet_HMR_0326 [extracellular] → tricosanoic acid [cytosol]
   Genes: CD36

4049. (No5)
   4.6296e-05 prot_Q5K4L6 [extracellular] + pmet_HMR_0326 [extracellular] → tricosanoic acid [cytosol]
   Genes: SLC27A3

4050. (No6)
   4.6296e-05 prot_P12104 [extracellular] + pmet_HMR_0326 [extracellular] → tricosanoic acid [cytosol]
   Genes: FABP2

4051. (No7)
   4.6296e-05 prot_P07148 [extracellular] + pmet_HMR_0326 [extracellular] → tricosanoic acid [cytosol]
   Genes: FABP1

4052. (No8)
   4.6296e-05 prot_O15540 [extracellular] + pmet_HMR_0326 [extracellular] → tricosanoic acid [cytosol]
   Genes: FABP7

4053. (No9)
   4.6296e-05 prot_Q01469 [extracellular] + pmet_HMR_0326 [extracellular] → tricosanoic acid [cytosol]
   Genes: FABP5

4054. (No10)
   4.6296e-05 prot_Q6P1M0 [extracellular] + pmet_HMR_0326 [extracellular] → tricosanoic acid [cytosol]
   Genes: SLC27A4

4055. (No11)
   4.6296e-05 prot_P51161 [extracellular] + pmet_HMR_0326 [extracellular] → tricosanoic acid [cytosol]
   Genes: FABP6

4056. (No12)
   4.6296e-05 prot_P15090 [extracellular] + pmet_HMR_0326 [extracellular] → tricosanoic acid [cytosol]
   Genes: FABP4

4057. (No13)
   4.6296e-05 prot_A6NFH5 [extracellular] + pmet_HMR_0326 [extracellular] → tricosanoic acid [cytosol]
   Genes: FABP12

4058. (No14)
   4.6296e-05 prot_Q0Z7S8 [extracellular] + pmet_HMR_0326 [extracellular] → tricosanoic acid [cytosol]
   Genes: FABP9

4059. HMR_9795
   tridecylic acid [lysosome] → tridecylic acid [cytosol]

4060. HMR 0194
   ATP [cytosol] + H2O [cytosol] + tridecylic acid [cytosol] → ADP [cytosol] + Pi [cytosol] + tridecylic acid [extracellular]
   Genes: ABCA1

4061. (arm)
   tridecylic acid → pmet_HMR_0191  (extracellular)
   Genes: SLC27A6 or FABP3 or SLC27A1 or CD36 or SLC27A3 or FABP2 or FABP1 or FABP7 or FABP5 or SLC27A4 or FABP6 or FABP4 or FABP12 or FABP9 or ENSG00000263163

4062. (No1)
   4.6296e-05 prot_Q9Y2P4 [extracellular] + pmet_HMR_0191 [extracellular] → tridecylic acid [cytosol]
   Genes: SLC27A6

4063. (No2)
   4.6296e-05 prot_P05413 [extracellular] + pmet_HMR_0191 [extracellular] → tridecylic acid [cytosol]
   Genes: FABP3

4064. (No3)
   4.6296e-05 prot_Q6PCB7 [extracellular] + pmet_HMR_0191 [extracellular] → tridecylic acid [cytosol]
   Genes: SLC27A1

4065. (No4)
   4.6296e-05 prot_P16671 [extracellular] + pmet_HMR_0191 [extracellular] → tridecylic acid [cytosol]
   Genes: CD36

4066. (No5)
   4.6296e-05 prot_Q5K4L6 [extracellular] + pmet_HMR_0191 [extracellular] → tridecylic acid [cytosol]
   Genes: SLC27A3

4067. (No6)
   4.6296e-05 prot_P12104 [extracellular] + pmet_HMR_0191 [extracellular] → tridecylic acid [cytosol]
   Genes: FABP2

4068. (No7)
   4.6296e-05 prot_P07148 [extracellular] + pmet_HMR_0191 [extracellular] → tridecylic acid [cytosol]
   Genes: FABP1

4069. (No8)
   4.6296e-05 prot_O15540 [extracellular] + pmet_HMR_0191 [extracellular] → tridecylic acid [cytosol]
   Genes: FABP7

4070. (No9)
   4.6296e-05 prot_Q01469 [extracellular] + pmet_HMR_0191 [extracellular] → tridecylic acid [cytosol]
   Genes: FABP5

4071. (No10)
   4.6296e-05 prot_Q6P1M0 [extracellular] + pmet_HMR_0191 [extracellular] → tridecylic acid [cytosol]
   Genes: SLC27A4

4072. (No11)
   4.6296e-05 prot_P51161 [extracellular] + pmet_HMR_0191 [extracellular] → tridecylic acid [cytosol]
   Genes: FABP6

4073. (No12)
   4.6296e-05 prot_P15090 [extracellular] + pmet_HMR_0191 [extracellular] → tridecylic acid [cytosol]
   Genes: FABP4

4074. (No13)
   4.6296e-05 prot_A6NFH5 [extracellular] + pmet_HMR_0191 [extracellular] → tridecylic acid [cytosol]
   Genes: FABP12

4075. (No14)
   4.6296e-05 prot_Q0Z7S8 [extracellular] + pmet_HMR_0191 [extracellular] → tridecylic acid [cytosol]
   Genes: FABP9

4076. HMR_9796
   ximenic acid [lysosome] → ximenic acid [cytosol]

4077. HMR 0347
   ATP [cytosol] + H2O [cytosol] + ximenic acid [cytosol] → ADP [cytosol] + Pi [cytosol] + ximenic acid [extracellular]
   Genes: ABCA1

4078. (arm)
   ximenic acid → pmet_HMR_0344  (extracellular)
   Genes: SLC27A6 or FABP3 or SLC27A1 or CD36 or SLC27A3 or FABP2 or FABP1 or FABP7 or FABP5 or SLC27A4 or FABP6 or FABP4 or FABP12 or FABP9 or ENSG00000263163

4079. (No1)
   4.6296e-05 prot_Q9Y2P4 [extracellular] + pmet_HMR_0344 [extracellular] → ximenic acid [cytosol]
   Genes: SLC27A6

4080. (No2)
   4.6296e-05 prot_P05413 [extracellular] + pmet_HMR_0344 [extracellular] → ximenic acid [cytosol]
   Genes: FABP3

4081. (No3)
   4.6296e-05 prot_Q6PCB7 [extracellular] + pmet_HMR_0344 [extracellular] → ximenic acid [cytosol]
   Genes: SLC27A1

4082. (No4)
   4.6296e-05 prot_P16671 [extracellular] + pmet_HMR_0344 [extracellular] → ximenic acid [cytosol]
   Genes: CD36

4083. (No5)
   4.6296e-05 prot_Q5K4L6 [extracellular] + pmet_HMR_0344 [extracellular] → ximenic acid [cytosol]
   Genes: SLC27A3

4084. (No6)
   4.6296e-05 prot_P12104 [extracellular] + pmet_HMR_0344 [extracellular] → ximenic acid [cytosol]
   Genes: FABP2

4085. (No7)
   4.6296e-05 prot_P07148 [extracellular] + pmet_HMR_0344 [extracellular] → ximenic acid [cytosol]
   Genes: FABP1

4086. (No8)
   4.6296e-05 prot_O15540 [extracellular] + pmet_HMR_0344 [extracellular] → ximenic acid [cytosol]
   Genes: FABP7

4087. (No9)
   4.6296e-05 prot_Q01469 [extracellular] + pmet_HMR_0344 [extracellular] → ximenic acid [cytosol]
   Genes: FABP5

4088. (No10)
   4.6296e-05 prot_Q6P1M0 [extracellular] + pmet_HMR_0344 [extracellular] → ximenic acid [cytosol]
   Genes: SLC27A4

4089. (No11)
   4.6296e-05 prot_P51161 [extracellular] + pmet_HMR_0344 [extracellular] → ximenic acid [cytosol]
   Genes: FABP6

4090. (No12)
   4.6296e-05 prot_P15090 [extracellular] + pmet_HMR_0344 [extracellular] → ximenic acid [cytosol]
   Genes: FABP4

4091. (No13)
   4.6296e-05 prot_A6NFH5 [extracellular] + pmet_HMR_0344 [extracellular] → ximenic acid [cytosol]
   Genes: FABP12

4092. (No14)
   4.6296e-05 prot_Q0Z7S8 [extracellular] + pmet_HMR_0344 [extracellular] → ximenic acid [cytosol]
   Genes: FABP9

4093. HMR_0717
   CMP [cytosol] → CMP [Golgi apparatus]

4094. HMR_0732
   CoA [cytosol] → CoA [Golgi apparatus]

4095. HMR_4892
   H2O [cytosol] → H2O [Golgi apparatus]

4096. HMR_4902
   O2 [cytosol] → O2 [Golgi apparatus]

4097. HMR 4955
   disialyl-T antigen [Golgi apparatus] → disialyl-T antigen [cytosol]

4098. HMR 7173
   disialyl-T antigen [cytosol] → disialyl-T antigen [extracellular]

4099. (reversible)
   disialyl-T antigen [extracellular] → disialyl-T antigen [cytosol]

4100. HMR_6578
   ATP [cytosol] → ATP [Golgi apparatus]
   Genes: ARCN1 or COPE or COPA or COPB1 or COPG2 or COPG1 or COPB2

4101. HMR_7201
   Xyl-L-Ser [endoplasmic reticulum] → Xyl-L-Ser [Golgi apparatus]

4102. HMR 7437
   sialyl-Tn antigen [Golgi apparatus] → sialyl-Tn antigen [cytosol]

4103. HMR 7184
   sialyl-Tn antigen [cytosol] → sialyl-Tn antigen [extracellular]

4104. (reversible)
   sialyl-Tn antigen [extracellular] → sialyl-Tn antigen [cytosol]

4105. HMR_7694
   H+ [cytosol] + K+ [Golgi apparatus] → H+ [Golgi apparatus] + K+ [cytosol]
   Genes: SLC9A7 or SLC9A8

4106. HMR_7695
   H+ [cytosol] + Na+ [Golgi apparatus] → H+ [Golgi apparatus] + Na+ [cytosol]
   Genes: SLC9A7 or SLC9A8

4107. HMR_7743
   GDP [cytosol] + H+ [cytosol] → GDP [Golgi apparatus] + H+ [Golgi apparatus]
   Genes: KPNA6 or XPO7 or XPO6

4108. HMR_7793
   H+ [cytosol] → H+ [Golgi apparatus]

4109. HMR_8673
   CO2 [cytosol] → CO2 [Golgi apparatus]

4110. HMR_8793
   PAP [Golgi apparatus] → PAP [cytosol]

4111. HMR_8834
   Pi [Golgi apparatus] → Pi [cytosol]

4112. HMR_8920
   mannose [Golgi apparatus] → mannose [cytosol]

4113. HMR_9664
   1,2-diacylglycerol-LD-TAG pool [Golgi apparatus] → 1,2-diacylglycerol-LD-TAG pool [cytosol]

4114. HMR 9665
   AMP [Golgi apparatus] → AMP [cytosol]

4115. HMR_9666
   phosphatidate-LD-PC pool [Golgi apparatus] → phosphatidate-LD-PC pool [cytosol]

4116. HMR 7182
   G00032 [Golgi apparatus] → G00032 [extracellular]

4117. HMR 7330
   G00022 [Golgi apparatus] → G00022 [extracellular]

4118. HMR_7307
   (alpha-D-mannosyl)8-beta-D-mannosyl-diacetylchitobiosyl-L-asparagine (protein) [endoplasmic reticulum] → (alpha-D-mannosyl)8-beta-D-mannosyl-diacetylchitobiosyl-L-asparagine (protein) [Golgi apparatus]

4119. HMR_1240
   10,11-dihydro-20-trihydroxy-LTB4 [endoplasmic reticulum] → 10,11-dihydro-20-trihydroxy-LTB4 [cytosol]

4120. HMR_1269
   10,11-dihydro-LTB4-CoA [cytosol] → 10,11-dihydro-LTB4-CoA [endoplasmic reticulum]

4121. HMR_4846
   AMP [cytosol] + ATP [endoplasmic reticulum] → AMP [endoplasmic reticulum] + ATP [cytosol]

4122. HMR_4883
   H2O [cytosol] → H2O [endoplasmic reticulum]

4123. HMR_4894
   O2 [cytosol] → O2 [endoplasmic reticulum]

4124. HMR_4913
   CoA [cytosol] → CoA [endoplasmic reticulum]

4125. HMR_4917
   CO2 [cytosol] → CO2 [endoplasmic reticulum]

4126. HMR_4941
   CMP [cytosol] → CMP [endoplasmic reticulum]

4127. HMR_5012
   N-acetyl-D-mannosamine [endoplasmic reticulum] → N-acetyl-D-mannosamine [extracellular]

4128. HMR_5245
   VLDL [endoplasmic reticulum] → VLDL [extracellular]

4129. (arm)
   VLDL → pmet_HMR_0006  (extracellular)
   Genes: MGLL or ABHD12 or SDC1 or HSPG2 or ABHD6 or LPL or GPIHBP1

4130. (No1)
   0.00024582 prot_Q99685 + pmet_HMR_0006 → 10385 TAG-VLDL pool + VLDL remnant  (extracellular)
   Genes: MGLL

4131. Triacylglycerol Transport, EC 3.1.6.2
   TAG-VLDL pool [extracellular] → TAG-VLDL pool [cytosol]

4132. Export of Triglyceride
   TAG-VLDL pool [cytosol] → TAG-VLDL pool [extracellular]

4133. (No1)
   H2O + TAG-VLDL pool + 5.7636e-07 prot_P06858 → 1,2-diacylglycerol-VLDL pool + fatty acid-VLDL pool  (extracellular)
   Genes: LPL

4134. (No1)
   1,2-diacylglycerol-VLDL pool + H2O + 5.7636e-07 prot_P06858 → 1-acylglycerol-VLDL pool + fatty acid-VLDL pool  (extracellular)
   Genes: LPL

Subsystem: Transport reactions